Cardiolipin Biosynthesis CL(i-14:0/16:0/17:0/23:0) (SMP0235666)

Organism: Homo sapiens
Category: Metabolite Pathway / Metabolic

Reactions among these elements:
1. Dihydroxyacetone phosphate + NADH => Glycerol 3-phosphate + NAD; enzyme: Glycerol-3-phosphate dehydrogenase [NAD(+)], cytoplasmic (GPD1)
2. Isotetradecanoyl-CoA + Glycerol 3-phosphate => Coenzyme A + LysoPA(i-14:0/0:0); enzyme: Glycerol-3-phosphate acyltransferase (GPAM)

Proteins:
Glycerol-3-phosphate dehydrogenase [NAD(+)], cytoplasmic (GPD1, P21695); 1-Acyl-sn-glycerol-3-phosphate acyltransferase epsilon (AGPAT5, Q9NUQ2); Phosphatidate cytidylyltransferase 2 (CDS2, O95674); CDP-diacylglycerol--glycerol-3-phosphate 3-phosphatidyltransferase, mitochondrial (PGS1, Q32NB8); Phosphatidylglycerophosphatase and protein-tyrosine phosphatase 1 (PTPMT1, Q8WUK0); Cardiolipin synthase (CRLS1, Q9UJA2); Glycerol-3-phosphate acyltransferase

Genes in the diagram:
GPAM

Metabolites:
Coenzyme A; Cytidine monophosphate; Cytidine triphosphate; Dihydroxyacetone phosphate; Glycerol 3-phosphate; Hydrogen Ion; Isotetradecanoyl-CoA; LysoPA(i-14:0/0:0); NAD; NADH; PG(16:0/16:0); Phosphate; Pyrophosphate; Water

Summary:
Cardiolipin (CL) is an important component of the inner mitochondrial membrane where it constitutes about 20% of the total lipid composition. It is essential for the optimal function of numerous enzymes that are involved in mitochondrial energy metabolism (Wikipedia). Cardiolipin biosynthesis occurs mainly in the mitochondria, but there also exists an alternative synthesis route for CDP-diacylglycerol that takes place in the endoplasmic reticulum. This second route may supplement this pathway. All membrane-localized enzymes are coloured dark green in the image. First, dihydroxyacetone phosphate (or glycerone phosphate) from glycolysis is used by the cytosolic enzyme glycerol-3-phosphate dehydrogenase [NAD(+)] to synthesize sn-glycerol 3-phosphate. Second, the mitochondrial outer membrane enzyme glycerol-3-phosphate acyltransferase esterifies an acyl-group to the sn-1 position of sn-glycerol 3-phosphate to form 1-acyl-sn-glycerol 3-phosphate (lysophosphatidic acid or LPA). Third, the enzyme 1-acyl-sn-glycerol-3-phosphate acyltransferase converts LPA into phosphatidic acid (PA or 1,2-diacyl-sn-glycerol 3-phosphate) by esterifying an acyl-group to the sn-2 position of the glycerol backbone. PA is then transferred to the inner mitochondrial membrane to continue cardiolipin synthesis. Fourth, magnesium-dependent phosphatidate cytidylyltransferase catalyzes the conversion of PA into CDP-diacylglycerol. Fifth, CDP-diacylglycerol--glycerol-3-phosphate 3-phosphatidyltransferase synthesizes phosphatidylglycerophosphate (PGP). Sixth, phosphatidylglycerophosphatase and protein-tyrosine phosphatase dephosphorylates PGP to form phosphatidylglycerol (PG). Last, cardiolipin synthase catalyzes the synthesis of cardiolipin by transferring a phosphatidyl group from a second CDP-diacylglycerol to PG. It requires a divalent metal cation cofactor.

References:
PMID 16678169, PMID 21173190, PMID 22409430, PMID 18238778, PMID 16460752, PMID 24549054, PMID 7772607, PMID 14702039, PMID 17974005